Gut microbiome atlas model msp_0722, a genome-scale metabolic model of Blautia obeum 2 (metagenomic species pangenome msp_0722): subsystems with one or two reactions
The model file names no subsystems; reactions are grouped by the subsystem or pathway that their identifiers have in BiGG, VMH, KEGG or MetaCyc, so a group may be only a fragment of its pathway.

- H2O + PPi => 2 Phosphate + 2 H+ in the cytosol. Pyrophosphate phosphohydrolase (EC 3.6.1.1), no gene assigned.
Subsystem: (aminomethyl)phosphonate degradation

- Phosphate + Acetyl-CoA + H+ <=> CoA + Acetylphosphate in the cytosol. Acetyl-CoA:orthophosphate acetyltransferase (EC 2.3.1.8), no gene assigned.
- ADP + Acetylphosphate => ATP + Acetate + H+ in the cytosol. ATP:acetate phosphotransferase (EC 2.7.2.1, 2.7.2.15), no gene assigned.
Subsystem: Taurine and hypotaurine metabolism

- 2 O2- => O2 + H2O2 in the cytosol. Superoxide:superoxide oxidoreductase (EC 1.15.1.1), no gene assigned.
Subsystem: superoxide radicals degradation

- L-Alanine <=> D-Alanine in the cytosol. L-Alanine racemase (EC 5.1.1.1), no gene assigned.
- ATP + 2 D-Alanine => ADP + Phosphate + H+ + Ala-Ala in the cytosol. D-AlanineD-Alanine ligase (ADP-forming) (EC 6.3.2.4), no gene assigned.
Subsystem: D-Alanine metabolism

- HMG-CoA <=> Acetyl-CoA + Acetoacetate in the cytosol. (S)-3-Hydroxy-3-methylglutaryl-CoA acetoacetate-lyase (EC 4.1.3.4), no gene assigned.
- Succinyl-CoA + Acetoacetate <=> Succinate + Acetoacetyl-CoA in the cytosol. Succinyl-CoA:3-oxo-acid CoA-transferase (EC 2.8.3.5), no gene assigned.
Subsystem: Synthesis and degradation of ketone bodies

- MTTL + O-Acetyl-L-homoserine => Acetate + L-Methionine + H+ in the cytosol. O-Acetyl-L-homoserine acetate-lyase (adding methanethiol) (EC 2.5.1.49, 4.2.99.10), no gene assigned.
Subsystem: S-methyl-5-thio-alpha-D-ribose 1-phosphate degradation II

- H2O + NAD + 3-Aminopropanal => NADH + 2 H+ + beta-Alanine in the cytosol. beta-Aminopropion aldehyde:NAD+ oxidoreductase (EC 1.2.1.3), no gene assigned.
- ATP + beta-Alanine + Pantoate => PPi + AMP + PAN in the cytosol. (R)-Pantoate:beta-alanine ligase (AMP-forming) (EC 6.3.2.1), no gene assigned.
Subsystem: beta-Alanine metabolism

- ATP + CoA + H+ + Propionate => PPi + AMP + Propionyl-CoA in the cytosol. Propanoate:CoA ligase (AMP-forming) (EC 6.2.1.17, 6.2.1.1), no gene assigned.
Subsystem: beta-alanine biosynthesis II

- D-fructose-6-phosphate + Glyceraldehyde3-phosphate <=> D-Xylulose5-phosphate + D-Erythrose4-phosphate in the cytosol. D-Fructose 6-phosphate:D-glyceraldehyde-3-phosphate glycolaldehyde (EC 2.2.1.1), no gene assigned.
- Sedoheptulose 1,7-bisphosphate <=> Glycerone-phosphate + D-Erythrose4-phosphate in the cytosol. Sedoheptulose 1,7-bisphosphate D-glyceraldehyde-3-phosphate-lyase (EC 4.1.2.13), no gene assigned.
Subsystem: Carbon fixation in photosynthetic organisms

- PPi + Biotinyl-5-AMP => ATP + H+ + BIOT in the cytosol. Biotin:CoA ligase (AMP-forming) (EC 6.2.1.11, 6.3.4.9, 6.3.4.10, 6.3.4.11, 6.3.4.15), no gene assigned.
- Biotinyl-5-AMP + Apo-[carboxylase] => AMP + Holo-[carboxylase] in the cytosol. Biotinyl-5'-AMP:apo-[carboxylase] ligase (AMP-forming) (EC 6.3.4.9, 6.3.4.10, 6.3.4.11, 6.3.4.15), no gene assigned.
Subsystem: Biotin metabolism

- CoA + 3-Oxohexanoyl-CoA => Acetyl-CoA + Butyryl-CoA in the cytosol. Acetyl-CoA:acetyl-CoA C-acetyltransferase (EC 2.3.1.9, 2.3.1.16), no gene assigned.
- H2O + Palmitoyl-CoA => CoA + H+ + Palmitate in the cytosol. Palmitoyl-CoA hydrolase (EC 3.1.2.2, 3.1.2.22), no gene assigned.
Subsystem: Fatty acid elongation

- UDP-galactose + Undecaprenylphosphate <=> UMP + alpha-D-Galactosyl-diphosphoundecaprenol in the cytosol. UDP galactose:undecaprenyl-phosphate galactose phosphotransferase (EC 2.7.8.6), no gene assigned.
Subsystem: succinoglycan biosynthesis

- D-Arabinose <=> D-Ribulose in the cytosol. D-Arabinose ketol-isomerase (EC 5.3.1.3), no gene assigned.
Subsystem: D-arabinose degradation II

- NADH + H+ + 5-Dehydrogluconate => NAD + GLCN in the cytosol. D-Gluconate:NAD+ 5-oxidoreductase (EC 1.1.1.69), no gene assigned.
- NADPH + H+ + 5-Dehydrogluconate => NADP + GLCN in the cytosol. D-Gluconate:NADP+ 5-oxidoreductase (EC 1.1.1.69), no gene assigned.
Subsystem: L-idonate degradation

- ATP + Sedoheptulose7-phosphate => ADP + Sedoheptulose 1,7-bisphosphate in the cytosol. ATP:Sedoheptulose 7-phosphate 1-phosphotransferase (EC 2.7.1.11), no gene assigned.
Subsystem: sedoheptulose bisphosphate bypass

- Pyruvate + L-Aspartate4-semialdehyde => 2 H2O + H+ + Dihydrodipicolinate in the cytosol. L-Aspartate-4-semialdehyde hydro-lyase (adding pyruvate and (EC 4.2.1.52), no gene assigned.
Subsystem: L-lysine biosynthesis I

- Succinyl-CoA + Itaconate <=> Succinate + Itaconyl-CoA in the cytosol. Succinyl-CoA:citramalate CoA-transferase (EC 2.8.3.7), no gene assigned.
Subsystem: C5-Branched dibasic acid metabolism

- H2O + (R)-Amygdalin => D-Glucose + (R)-Prunasin in the cytosol. amygdalin beta-glucosidase (EC 3.2.1.117), no gene assigned.
- H2O + (R)-Prunasin => D-Glucose + Mandelonitrile in the cytosol. (R)-Prunasin beta-D-glucohydrolase (EC 3.2.1.118), no gene assigned.
Subsystem: Cyanoamino acid metabolism

- CTP + H+ + 2-Trimethylaminoethylphosphonate <=> PPi + CMP-2-trimethylaminoethylphosphonate in the cytosol. CTP:choline-phosphate cytidylyltransferase (EC 2.7.7.15), no gene assigned.
- Acetyl-CoA + Demethylphosphinothricin <=> CoA + N-Adpt in the cytosol. acetyl-CoA:demethylphosphinothricin N-acetyltransferase (EC 2.3.1.-, 2.3.1.183), no gene assigned.
Subsystem: Phosphonate and phosphinate metabolism

- ATP + CoA + H+ + 4-Hydroxyphenylacetate => PPi + AMP + 4-Hydroxyphenylacetyl-CoA in the cytosol. 4-Hydroxyphenylacetate:CoA ligase (AMP-forming) (EC 6.2.1.30, 6.2.1.-), no gene assigned.
- NADH + H+ + 3,4-Dihydroxymandelaldehyde => NAD + 3,4-Dihydroxyphenylethyleneglycol in the cytosol. 3,4-Dihydroxyphenylethyleneglycol:NAD+ oxidoreductase (EC 1.1.1.1), no gene assigned.
Subsystem: Tyrosine metabolism

- 2-Inosose => H2O + DKDI in the cytosol. 2,4,6/3,5-Pentahydroxycyclohexanone hydro-lyase (EC 4.2.1.44), no gene assigned.
Subsystem: Inositol phosphate metabolism

- NADH + H+ + 3alpha,12alpha-Dihydroxy-7-oxo-5beta-cholanate => NAD + Cholate in the cytosol. 3alpha,7alpha,12alpha-Trihydroxy-5beta-cholanate:NAD+ (EC 1.1.1.159), no gene assigned.
Subsystem: glycocholate metabolism (bacteria)

- O-Acetyl-L-serine + Selenide <=> Acetate + H+ + Selenocysteine in the cytosol. O3-Acetyl-L-serine acetate-lyase (adding hydrogen sulfide) (EC 2.5.1.47), no gene assigned.
Subsystem: superpathway of seleno-compound metabolism

- H2O + 2-Oxepanone => H+ + 6-Hydroxyhexanoate in the cytosol. epsilon-Caprolactone lactonohydrolase (EC 3.1.1.17), no gene assigned.
- NADPH + H+ + 6-Oxohexanoate => NADP + 6-Hydroxyhexanoate in the cytosol. 6-Hydroxyhexanoate:NADP+ oxidoreductase (EC 1.1.1.2), no gene assigned.
Subsystem: Caprolactam degradation

- H2O + 3-Ketolactose => beta-D-Glucose + 3-Keto-beta-D-galactose in the cytosol. 3-Ketolactose galactohydrolase (EC 3.2.1.23), no gene assigned.
Subsystem: lactose degradation II

- H2O + beta-D-Glucosyl-2-coumarinate => D-Glucose + 2-Coumarinate in the cytosol. beta-D-Glucosyl-2-coumarinate glucohydrolase (EC 3.2.1.21), no gene assigned.
Subsystem: Phenylpropanoid biosynthesis

- NAD + Galactitol 1-phosphate <=> NADH + H+ + L-Tagatose 6-phosphate in the cytosol. galactitol-1-phosphate:NAD+ oxidoreductase (EC 1.1.1.251), no gene assigned.
Subsystem: galactitol degradation

- H2O + Chloroacetic acid <=> H+ + Cl- + Glycolate in the cytosol. Chloroacetic acid halidohydrolase (EC 3.8.1.2, 3.8.1.3), no gene assigned.
Subsystem: Chlorocyclohexane and chlorobenzene degradation

- Acetate + Lactoyl-CoA <=> Acetyl-CoA + L-Lactate in the cytosol. rxn03798 (EC 2.8.3.1), no gene assigned.
Subsystem: Styrene degradation

- NADH + FMN + H+ => NAD + FMNH2 in the cytosol. FMNH2:NAD+ oxidoreductase (EC 1.5.1.29), no gene assigned.
- NADPH + FMN + H+ => NADP + FMNH2 in the cytosol. FMNH2:NADP+ oxidoreductase (EC 1.5.1.29), no gene assigned.
Subsystem: Butirosin and neomycin biosynthesis

- H2O + NAD + Perillaldehyde => NADH + 2 H+ + Perillic acid in the cytosol. Aldehyde:NAD+ oxidoreductase (EC 1.2.1.3), no gene assigned.
Subsystem: Limonene and pinene degradation

- ribose-5-phosphate + Aminofructose 6-phosphate => Sedoheptulose7-phosphate + Iminoerythrose 4-phosphate in the cytosol. sedoheptulose-7-phosphate:D-glyceraldehyde-3-phosphate (EC 2.2.1.1), no gene assigned.
Subsystem: Biosynthesis of ansamycins

- NADH + H+ + 1-Naphthaldehyde => NAD + 1-Naphthalenemethanol in the cytosol. alcohol:NAD+ oxidoreductase (EC 1.1.1.1), no gene assigned.
- NADH + H+ + 2-Naphthaldehyde => NAD + (2-Naphthyl)methanol in the cytosol. alcohol:NAD+ oxidoreductase (EC 1.1.1.1), no gene assigned.
Subsystem: Naphthalene degradation

- NADP + 1,2-Dihydronaphthalene-1,2-diol => NADPH + H+ + 1,2-Naphthalenediol in the cytosol. 1,2-Dihydronaphthalene-1,2-diol dehydrogenase (EC 1.3.1.20), no gene assigned.
Subsystem: Metabolism of xenobiotics by cytochrome P450

- GDP-4-dehydro-D-rhamnose <=> GDP-4-keto-6-L-deoxygalactose in the cytosol. rxn04865 (EC 1.1.1.271), no gene assigned.
Subsystem: colanic acid building blocks biosynthesis

- S-Adenosyl-homocysteine + H+ + Precorrin 2 => S-Adenosyl-L-methionine + Precorrin 1 in the cytosol. S-adenosyl-L-methionine:precorrin-1 C-methyltransferase (EC 2.1.1.107), no gene assigned.
- S-Adenosyl-homocysteine + H+ + Precorrin 1 => S-Adenosyl-L-methionine + UroporphyrinogenIII in the cytosol. S-adenosyl-L-methionine:uroporphyrinogen-III C-methyltransferase (EC 2.1.1.107), no gene assigned.
Subsystem: adenosylcobalamin biosynthesis II (aerobic)

- S-Adenosyl-L-methionine + Sarcosine => S-Adenosyl-homocysteine + H+ + Dimethylglycine in the cytosol. S-adenosyl-L-methionine:sarcosine N-methyltransferase (EC 2.1.1.156, 2.1.1.157), no gene assigned.
- S-Adenosyl-homocysteine + H+ + BET => S-Adenosyl-L-methionine + Dimethylglycine in the cytosol. S-adenosyl-L-methionine:N,N-dimethylglycine N-methyltransferase (EC 2.1.1.157), no gene assigned.
Subsystem: glycine betaine biosynthesis IV (from glycine)

- ATP + CoA + H+ + Myristic acid => PPi + AMP + Myristoyl-CoA in the cytosol. fatty-acid--CoA ligase (tetradecanoate) (EC 6.2.1.3), no gene assigned.
Subsystem: long-chain fatty acid activation

- NAD + H2 => NADH + H+ in the cytosol. Hydrogen:NAD+ oxidoreductase (EC 1.12.1.2), no gene assigned.
Subsystem: hydrogen oxidation II (aerobic, NAD)

- GDP-mannose + Dolichyl phosphate <=> GDP + Dolichyl phosphate D-mannose in the cytosol. GDPmannose:dolichyl-phosphate O-beta-D-mannosyltransferase (EC 2.4.1.83), no gene assigned.
Subsystem: N-Glycan biosynthesis

- NADPH + H+ + O-Alkylglycerone phosphate => NADP + 1-Alkyl-sn-glycero-3-phosphate in the cytosol. rxn06663 (EC 1.1.1.101), no gene assigned.
- Acyl-CoA + 1-Alkyl-sn-glycero-3-phosphate => CoA + 2-Acyl-1-alkyl-sn-glycero-3-phosphate in the cytosol. Acetyl-CoA:1-alkyl-sn-glycero-3-phosphate 2-O-acetyltransferase (EC 2.3.1.51), no gene assigned.
Subsystem: Ether lipid metabolism

- H2O + GM2 => N-Acetyl-D-chondrosamine + GM3 in the cytosol. N-Acetyl-D-galactosaminyl-(N-acetylneuraminyl)-D-galactosyl-D- (EC 3.2.1.52), no gene assigned.
Subsystem: Glycosphingolipid biosynthesis - ganglio series

- H2O + Penam => H+ + Penicilloic acid in the cytosol. Penicillin hydrolase (EC 3.5.2.6), no gene assigned.
Subsystem: Penicillin and cephalosporin biosynthesis

- NADP + H2 => NADPH + H+ in the cytosol. hydrogen:NADP+ oxidoreductase (EC 1.12.1.2), no gene assigned.
Subsystem: hydrogen oxidation III (anaerobic, NADP)

- 2 ATP + NH3 + H2CO3 => 2 ADP + Phosphate + H+ + Carbamoylphosphate in the cytosol. rxn07456 (EC 6.3.5.5), no gene assigned.
Subsystem: UREA CYCLE

- H2O + Ala-Ala <=> 2 D-Alanine in the cytosol. D-Ala-D-Ala dipeptidase (EC 3.4.13.22, 3.4.17.14), no gene assigned.
Subsystem: vancomycin resistance I

- Octanoyl-ACP + Apoprotein => H+ + ACP + Protein N6-(octanoyl)lysine in the cytosol. octanoyl-[acp]:protein N6-octanoyltransferase (EC 2.3.1.181), no gene assigned.
Subsystem: Lipoic acid metabolism

- NADH + H+ + (2E)-Hexadecenoyl-[acp] => NAD + Palmitoyl-ACP in the cytosol. enoyl-[acyl-carrier-protein] reductase (NADH) (n-C16:0) (EC 1.3.1.9), no gene assigned.
- H2O + Palmitoyl-ACP => H+ + Palmitate + ACP in the cytosol. fatty-acyl-ACP hydrolase (EC 3.1.2.14), no gene assigned.
Subsystem: superpathway of fatty acid biosynthesis II (plant)

- NADPH + H+ + 2-Aceto-2-hydroxybutanoate => NADP + 2,3-Dihydroxy-3-methylvalerate in the cytosol. ketol-acid reductoisomerase (2-Acetolactate) (EC 1.1.1.86), no gene assigned.
Subsystem: superpathway of branched chain amino acid biosynthesis

- Glycerol-3-phosphate + strcoa => CoA + 1-octadecanoyl-sn-glycerol 3-phosphate in the cytosol. stearoyl-glycerol-3-phosphate O-acyltransferase (EC 2.3.1.15), no gene assigned.
Subsystem: superpathway of phospholipid biosynthesis I (bacteria)

- NADPH + H+ + Retinal => NADP + Retinol in the cytosol. retinol: NADP+ oxidoreductase (EC 1.1.1.-, 1.1.1.300), no gene assigned.
Subsystem: Retinol metabolism

- H2O + O2 + S-Sulfanylglutathione => GSH + Sulfite in the cytosol. S-sulfanylglutathione:oxygen oxidoreductase (EC 1.13.11.18), no gene assigned.
Subsystem: sulfide oxidation III (persulfide dioxygenase)

- NADP + L-Sorbosonate <=> NADPH + H+ + 2,5-diketo-D-gluconate in the cytosol. 2-dehydro-L-idonate:NADP+ 5-oxidoreductase (EC 1.1.1.274), no gene assigned.
Subsystem: ketogluconate metabolism

- ADP [cytosol] + Phosphate [cytosol] + 4 H+ [extracellularC] => H2O [cytosol] + ATP [cytosol] + 3 H+ [cytosol]. ATP synthase (four protons for one ATP) (periplasm) (EC 3.6.3.14, 7.1.2.2), no gene assigned.
Subsystem: ATP biosynthesis

- ADP + Phosphate + Isovaleryl-CoA => ATP + CoA + Isovaleric acid in the cytosol. 4-Methyl-2-oxopentanoate:NAD+ oxidoreductase (EC 1.2.1.25), no gene assigned.
Subsystem: L-leucine degradation I